One subsystem of bin26.mdl (vicru93/Community-scale-metabolic-modelling-in-AD), a genome-scale metabolic model of an organism or community that the file does not name: 16 reactions and 10 genes.
The model file names no subsystems; reactions are grouped by the subsystem or pathway that their identifiers have in BiGG, VMH, KEGG or MetaCyc, so a group may be only a fragment of its pathway.

1. biotin-carboxyl-carrier-protein:carbon-dioxide ligase (ADP-forming), EC 6.3.4.14
   ATP + H2CO3 + Holo-[carboxylase] → ADP + Phosphate + H+ + Carboxybiotin-carboxyl-carrier protein  (cytosol)
   Genes: bin26.fa_assembly.RAST.CDS.424

2. Dodecanoyl-[acyl-carrier protein]:malonyl-CoA C-acyltransferase(decarboxylating, oxoacyl- and enoyl-reducing), EC 2.3.1.86, 1.3.1.9
   NADH + 2 H+ + (2E)-Dodecenoyl-[acp] → NAD + Dodecanoyl-ACP  (cytosol)
   Genes: bin26.fa_assembly.RAST.CDS.868

3. Decanoyl-[acyl-carrier protein]:malonyl-CoA C-acyltransferase(decarboxylating, oxoacyl- and enoyl-reducing), EC 2.3.1.86, 1.3.1.9
   NADH + 2 H+ + (2E)-Decenoyl-[acp] → NAD + Decanoyl-ACP  (cytosol)
   Genes: bin26.fa_assembly.RAST.CDS.868

4. (3R)-3-Hydroxypalmitoyl-[acyl-carrier-protein]:NADP+ oxidoreductase, EC 2.3.1.86, 2.3.1.85, 1.1.1.100
   NADP + R-3-hydroxypalmitoyl-acyl-carrierprotein- ⇌ NADPH + 3-oxohexadecanoyl-acp  (cytosol)
   Genes: bin26.fa_assembly.RAST.CDS.1857 and bin26.fa_assembly.RAST.CDS.1857_mRNA

5. (3R)-3-Hydroxydodecanoyl-[acyl-carrier-protein]:NADP+ oxidoreductase, EC 2.3.1.86, 2.3.1.85, 1.1.1.100
   NADP + D-3-Hydroxydodecanoyl-[acp] ⇌ NADPH + 3-oxododecanoyl-acp  (cytosol)
   Genes: bin26.fa_assembly.RAST.CDS.1857 and bin26.fa_assembly.RAST.CDS.1857_mRNA

6. Butyryl-[acyl-carrier protein]:malonyl-CoA C-acyltransferase(decarboxylating, oxoacyl- and enoyl-reducing), EC 2.3.1.86, 1.3.1.9
   NADH + 2 H+ + But-2-enoyl-[acyl-carrier protein] → NAD + Butyryl-ACP  (cytosol)
   Genes: bin26.fa_assembly.RAST.CDS.868

7. (3R)-3-Hydroxydecanoyl-[acyl-carrier-protein]:NADP+ oxidoreductase, EC 2.3.1.86, 2.3.1.85, 1.1.1.100
   NADP + (R)-3-Hydroxydecanoyl-[acyl-carrier protein] ⇌ NADPH + H+ + 3-oxodecanoyl-acp  (cytosol)
   Genes: bin26.fa_assembly.RAST.CDS.1857 and bin26.fa_assembly.RAST.CDS.1857_mRNA

8. (3R)-3-Hydroxyhexanoyl-[acyl-carrier-protein]:NADP+ oxidoreductase, EC 2.3.1.86, 2.3.1.85, 1.1.1.100
   NADP + D-3-Hydroxyhexanoyl-[acp] ⇌ NADPH + 3-Oxohexanoyl-[acp]  (cytosol)
   Genes: bin26.fa_assembly.RAST.CDS.1857 and bin26.fa_assembly.RAST.CDS.1857_mRNA

9. Octanoyl-[acyl-carrier protein]:malonyl-CoA C-acyltransferase(decarboxylating, oxoacyl- and enoyl-reducing), EC 2.3.1.86, 1.3.1.9
   NADH + H+ + (2E)-Octenoyl-[acp] → NAD + Octanoyl-ACP  (cytosol)
   Genes: bin26.fa_assembly.RAST.CDS.868

10. (3R)-3-Hydroxybutanoyl-[acyl-carrier protein]:NADP+ oxidoreductase, EC 2.3.1.86, 2.3.1.85, 1.1.1.100
   NADP + (R)-3-Hydroxybutanoyl-[acyl-carrier protein] ⇌ NADPH + Acetoacetyl-ACP  (cytosol)
   Genes: bin26.fa_assembly.RAST.CDS.1857 and bin26.fa_assembly.RAST.CDS.1857_mRNA

11. Palmitate:CoA ligase (AMP-forming), EC 6.2.1.3
   ATP + CoA + Palmitate → PPi + AMP + H+ + Palmitoyl-CoA  (cytosol)
   Genes: bin26.fa_assembly.RAST.CDS.712_mRNA and bin26.fa_assembly.RAST.CDS.754_mRNA and bin26.fa_assembly.RAST.CDS.646_mRNA and bin26.fa_assembly.RAST.CDS.646 and bin26.fa_assembly.RAST.CDS.712 and bin26.fa_assembly.RAST.CDS.754

12. (3R)-3-Hydroxytetradecanoyl-[acyl-carrier-protein]:NADP+ oxidoreductase, EC 2.3.1.86, 2.3.1.85, 1.1.1.100
   NADP + HMA ⇌ NADPH + 3-oxotetradecanoyl-acp  (cytosol)
   Genes: bin26.fa_assembly.RAST.CDS.1857 and bin26.fa_assembly.RAST.CDS.1857_mRNA

13. (3R)-3-Hydroxyoctanoyl-[acyl-carrier-protein]:NADP+ oxidoreductase, EC 2.3.1.86, 2.3.1.85, 1.1.1.100
   NADP + (R)-3-Hydroxyoctanoyl-[acyl-carrier protein] ⇌ NADPH + H+ + 3-oxooctanoyl-acp  (cytosol)
   Genes: bin26.fa_assembly.RAST.CDS.1857 and bin26.fa_assembly.RAST.CDS.1857_mRNA

14. Hexadecanoyl-[acyl-carrier protein]:malonyl-CoA C-acyltransferase(decarboxylating, oxoacyl- and enoyl-reducing), EC 2.3.1.86, 1.3.1.9
   NADH + H+ + (2E)-Hexadecenoyl-[acp] → NAD + hexadecanoyl-acp  (cytosol)
   Genes: bin26.fa_assembly.RAST.CDS.868

15. Tetradecanoyl-[acyl-carrier protein]:malonyl-CoA C-acyltransferase(decarboxylating, oxoacyl- and enoyl-reducing), EC 2.3.1.86, 1.3.1.9
   NADH + 2 H+ + (2E)-Tetradecenoyl-[acp] → NAD + Myristoyl-ACP  (cytosol)
   Genes: bin26.fa_assembly.RAST.CDS.868

16. Hexanoyl-[acyl-carrier protein]:malonyl-CoA C-acyltransferase(decarboxylating, oxoacyl- and enoyl-reducing), EC 2.3.1.86, 1.3.1.9
   NADH + H+ + (2E)-Hexenoyl-[acp] → NAD + Hexanoyl-ACP  (cytosol)
   Genes: bin26.fa_assembly.RAST.CDS.868

Subsystem: Fatty acid biosynthesis